One subsystem of Escherichia coli 042 (maitevs/proyecto_redes), a genome-scale metabolic model of Escherichia coli 042: 23 reactions and 15 genes.
The model file names no subsystems; reactions are grouped by the subsystem or pathway that their identifiers have in BiGG, VMH, KEGG or MetaCyc, so a group may be only a fragment of its pathway.

1. Acetyl Coenzyme A C-Acetyltransferase, EC 2.3.1.9
   2 Acetyl-CoA ⇌ Acetoacetyl-CoA + Coenzyme A  (cytosol)
   Genes: WP_000438753.1 or EC042_RS13805 or WP_000531922.1 or EC042_RS22485 or EC042_RS13205 or EC042_RS13805 or WP_000656000.1 or WP_000786528.1 or EC042_RS22485 or EC042_RS13205 or EC042_RS16250

2. 3-hydroxyacyl-CoA dehydrogenase (acetoacetyl-CoA), EC 1.1.1.35
   Acetoacetyl-CoA + Proton + Nicotinamide adenine dinucleotide - reduced ⇌ (S)-3-hydroxybutanoyl-CoA(4-) + Nicotinamide adenine dinucleotide  (cytosol)
   Genes: ((EC042_RS22490 or EC042_RS13800) and unknown gene) or EC042_RS13800 or EC042_RS22490

3. 3-hydroxyacyl-CoA dehydratase (3-hydroxybutanoyl-CoA), EC 4.2.1.150, 4.2.1.17, 4.2.1.55
   (S)-3-hydroxybutanoyl-CoA(4-) ⇌ Crotonoyl-CoA(4-) + Water  (cytosol)
   Genes: EC042_RS13800 or EC042_RS22490

4. Acetyl-CoA C-acyltransferase (butanoyl-CoA) (r), EC 2.3.1.16, 2.3.1.9
   Acetyl-CoA + Butanoyl-CoA ⇌ 3-oxy-hexanoyl CoA (n-C6:0 CoA) + Coenzyme A  (cytosol)
   Genes: WP_000531922.1 or WP_000438753.1 or EC042_RS13805 or EC042_RS13205 or EC042_RS22485 or WP_000656000.1 or EC042_RS13805 or WP_000786528.1 or EC042_RS13205 or EC042_RS16250 or EC042_RS22485

5. 3-hydroxyacyl-CoA dehydrogenase (3-oxohexanoyl-CoA), EC 1.1.1.211, 1.1.1.35
   3-oxy-hexanoyl CoA (n-C6:0 CoA) + Proton + Nicotinamide adenine dinucleotide - reduced ⇌ 3S-hydroxy-hexanoyl-CoA (n-C6:0 CoA) + Nicotinamide adenine dinucleotide  (cytosol)
   Genes: (unknown gene and (EC042_RS22490 or EC042_RS13800)) or EC042_RS13800 or EC042_RS22490

6. Acetyl-CoA C-acyltransferase (hexanoyl-CoA) (r), EC 2.3.1.9
   Acetyl-CoA + Hexanoyl-CoA (n-C6:0CoA) ⇌ 3-Oxy-Octanoyl-CoA (n-C8:0 CoA) + Coenzyme A  (cytosol)
   Genes: WP_000438753.1 or EC042_RS13805 or WP_000531922.1 or EC042_RS22485 or EC042_RS13205

7. 3-hydroxyacyl-CoA dehydrogenase (3-oxooctanoyl-CoA), EC 1.1.1.211, 1.1.1.35
   3-Oxy-Octanoyl-CoA (n-C8:0 CoA) + Proton + Nicotinamide adenine dinucleotide - reduced ⇌ 3S-Hydroxy-Octanoyl-CoA (n-C8:0 CoA) + Nicotinamide adenine dinucleotide  (cytosol)
   Genes: ((EC042_RS22490 or EC042_RS13800) and unknown gene) or EC042_RS13800 or EC042_RS22490

8. 3-hydroxyacyl-CoA dehydratase (3-hydroxyoctanoyl-CoA), EC 4.2.1.17, 4.2.1.74
   3S-Hydroxy-Octanoyl-CoA (n-C8:0 CoA) ⇌ Water + (2E)-Octenoyl-CoA (N-C8:0 CoA)  (cytosol)
   Genes: EC042_RS22490 or EC042_RS13800

9. Acetyl-CoA C-acyltransferase (octanoyl-CoA) (r), EC 2.3.1.16, 2.3.1.9
   Acetyl-CoA + Octanoyl-CoA (n-C8:0CoA) ⇌ 3-oxodecanoyl-CoA (n-C10:0 CoA) + Coenzyme A  (cytosol)
   Genes: EC042_RS13205 or EC042_RS22485 or WP_000531922.1 or EC042_RS13805 or WP_000438753.1

10. 3-hydroxyacyl-CoA dehydrogenase (3-oxodecanoyl-CoA), EC 1.1.1.211, 1.1.1.35
   3-oxodecanoyl-CoA (n-C10:0 CoA) + Proton + Nicotinamide adenine dinucleotide - reduced ⇌ 3-Hydroxy-Decanoyl Coenzyme A (N-C10:0 Coenzyme A) + Nicotinamide adenine dinucleotide  (cytosol)
   Genes: (unknown gene and (EC042_RS13800 or EC042_RS22490)) or EC042_RS13800 or EC042_RS22490

11. 3-hydroxyacyl-CoA dehydratase (3-hydroxydecanoyl-CoA), EC 4.2.1.17, 4.2.1.74
   3-Hydroxy-Decanoyl Coenzyme A (N-C10:0 Coenzyme A) ⇌ 2E,Decanoyl Coenzyme A (N-C10:0 Coenzyme A) + Water  (cytosol)
   Genes: EC042_RS22490 or EC042_RS13800

12. Acetyl-CoA C-acyltransferase (decanoyl-CoA) (r), EC 2.3.1.9
   Acetyl-CoA + Decanoyl-CoA (n-C10:0CoA) ⇌ 3-oxododecanoyl-CoA + Coenzyme A  (cytosol)
   Genes: WP_000438753.1 or EC042_RS13805 or WP_000531922.1 or EC042_RS22485 or EC042_RS13205

13. 3-hydroxyacyl-CoA dehydrogenase (3-oxododecanoyl-CoA), EC 1.1.1.211, 1.1.1.35
   3-oxododecanoyl-CoA + Proton + Nicotinamide adenine dinucleotide - reduced ⇌ 3-Hydroxy-Lauroyl Coenzyme A + Nicotinamide adenine dinucleotide  (cytosol)
   Genes: ((EC042_RS22490 or EC042_RS13800) and unknown gene) or EC042_RS22490 or EC042_RS13800

14. 3-hydroxyacyl-CoA dehydratase (3-hydroxydodecanoyl-CoA), EC 4.2.1.17, 4.2.1.74
   3-Hydroxy-Lauroyl Coenzyme A ⇌ 2E,Lauroyl Coenzyme A + Water  (cytosol)
   Genes: EC042_RS22490 or EC042_RS13800

15. Acetyl-CoA C-acyltransferase (dodecanoyl-CoA) (r), EC 2.3.1.16, 2.3.1.9
   Acetyl-CoA + Dodecanoyl-CoA (n-C12:0CoA) ⇌ 3-oxotetradecanoyl-CoA + Coenzyme A  (cytosol)
   Genes: EC042_RS13205 or EC042_RS22485 or WP_000531922.1 or EC042_RS13805 or WP_000438753.1

16. 3-hydroxyacyl-CoA dehydrogenase (3-oxotetradecanoyl-CoA), EC 1.1.1.211, 1.1.1.35
   3-oxotetradecanoyl-CoA + Proton + Nicotinamide adenine dinucleotide - reduced ⇌ (S)-3-hydroxytetradecanoyl-CoA + Nicotinamide adenine dinucleotide  (cytosol)
   Genes: (unknown gene and (EC042_RS13800 or EC042_RS22490)) or EC042_RS13800 or EC042_RS22490

17. 3-hydroxyacyl-CoA dehydratase (3-hydroxytetradecanoyl-CoA), EC 4.2.1.17, 4.2.1.74
   (S)-3-hydroxytetradecanoyl-CoA ⇌ Water + (2E)-tetradecenoyl-CoA (4-)  (cytosol)
   Genes: EC042_RS13800 or EC042_RS22490

18. Acetyl-CoA C-acyltransferase (tetradecanoyl-CoA) (r), EC 2.3.1.155, 2.3.1.16, 2.3.1.9
   Acetyl-CoA + Tetradecanoyl-CoA (n-C14:0CoA) ⇌ 3-oxopalmitoyl-CoA(4-) + Coenzyme A  (cytosol)
   Genes: EC042_RS13205 or EC042_RS22485 or WP_000531922.1 or EC042_RS13805 or WP_000438753.1

19. 3-hydroxyacyl-CoA dehydrogenase (3-oxohexadecanoyl-CoA), EC 1.1.1.211, 1.1.1.35
   3-oxopalmitoyl-CoA(4-) + Proton + Nicotinamide adenine dinucleotide - reduced ⇌ 3-hydroxyhexadecanoyl-CoA + Nicotinamide adenine dinucleotide  (cytosol)
   Genes: (unknown gene and (EC042_RS22490 or EC042_RS13800)) or EC042_RS13800 or EC042_RS22490

20. 3-hydroxyacyl-CoA dehydratase (3-hydroxyhexadecanoyl-CoA), EC 4.2.1.17, 4.2.1.74
   3-hydroxyhexadecanoyl-CoA ⇌ Water + (2E)-Hexadecenoyl-CoA  (cytosol)
   Genes: EC042_RS13800 or EC042_RS22490

21. Acetyl Coenzyme A Acp Transacylase, EC 2.3.1.-, 2.3.1.179, 2.3.1.180
   Acetyl-CoA + Acyl carrier protein ⇌ Acetyl-ACP + Coenzyme A  (cytosol)
   Genes: EC042_RS06115 and EC042_RS06135

22. Beta-ketoacyl-ACP synthase, EC 2.3.1.-, 2.3.1.179, 2.3.1.180
   Acetyl-ACP + Proton + Malonyl-[acyl-carrier protein] → Acyl carrier protein + Acetoacetyl-ACP + Carbon dioxide  (cytosol)
   Genes: (EC042_RS06115 and EC042_RS06135) or EC042_RS13715

23. Malonyl Coenzyme A-Acp Transacylase, EC 2.3.1.-, 2.3.1.0, 2.3.1.39
   Acyl carrier protein + Malonyl-CoA ⇌ Coenzyme A + Malonyl-[acyl-carrier protein]  (cytosol)
   Genes: EC042_RS06120 or WP_000191378.1

Genes: EC042_RS13800, EC042_RS22490, WP_000438753.1, EC042_RS13805, WP_000531922.1, EC042_RS22485, EC042_RS13205, WP_000656000.1, WP_000786528.1, EC042_RS16250, EC042_RS06115, EC042_RS06135, EC042_RS13715, EC042_RS06120, WP_000191378.1

Subsystem: Membrane Lipid Metabolism